One subsystem of output_orthofinder_from_CFT073 (PaulineGHG/aucomana), a genome-scale metabolic model of an organism or community that the file does not name: 4 reactions and 4 genes.

reaction | equation | compartment | EC | gene rule | PMID
Glycerol-3-phosphate dehydrogenase (NAD(P)+) | glycerone phosphate + NAD(P)H + H+ => sn-glycerol 3-phosphate + NAD(P)+ | cytosol | - | UTI89_C4149 | -
Glycerol-3-phosphate acyltransferase | an acyl-CoA + sn-glycerol 3-phosphate => a 1-acyl-sn-glycerol 3-phosphate + CoA | cytosol | - | UTI89_C4611 | -
1-acyl-sn-glycerol-3-phosphate acyltransferase | an acyl-CoA + a 1-acyl-sn-glycerol 3-phosphate => a 1,2-diacyl-sn-glycerol 3-phosphate + CoA | cytosol | - | UTI89_C3444 | -
Phosphatidate cytidylyltransferase | H+ + CTP + a 1,2-diacyl-sn-glycerol 3-phosphate => a CDP-diacylglycerol + diphosphate | cytosol | - | UTI89_C0190 | -

Subsystem: CDP-diacylglycerol biosynthesis I